One subsystem of AGORA2 Streptococcus agalactiae CCUG 44074, a genome-scale metabolic model of Streptococcus agalactiae CCUG 44074, version 2.01: 9 reactions and 7 genes.

1. geranylgeranyltranstransferase, EC 2.5.1.81
   2-trans,6-trans,10-trans-geranylgeranyl diphosphate(3-) + Isopentenyl diphosphate -> all-trans-Pentaprenyl diphosphate + Diphosphate  (cytosol)
   Genes: SAG0069_RS118100

2. trans-pentaprenyltranstransferase, EC 2.5.1.90
   Isopentenyl diphosphate + all-trans-Pentaprenyl diphosphate -> all-trans-Hexaprenyl diphosphate + Diphosphate  (cytosol)
   Genes: SAG0069_RS118100

3. trans-hexaprenyltranstransferase, EC 2.5.1.30
   all-trans-Hexaprenyl diphosphate + Isopentenyl diphosphate -> all-trans-Heptaprenyl diphosphate + Diphosphate  (cytosol)
   Genes: SAG0069_RS118100 and unknown gene

4. all-trans-Heptaprenyltransferase, EC 2.5.1.90
   all-trans-Heptaprenyl diphosphate + Isopentenyl diphosphate -> all-trans-Octaprenyl diphosphate + Diphosphate  (cytosol)

5. dimethylallyl-diphosphate:leachianone-G 2-dimethylallyltransferase
   Dimethylallyl diphosphate + Leachianone G <-> Diphosphate + Sophoraflavanone G  (cytosol)
   Genes: SAG0069_RS113490

6. 2-C-methyl-D-erythritol 4-phosphate cytidylyltransferase, EC 2.7.7.60
   2-C-methyl-D-erythritol 4-phosphate + CTP + proton -> 4-(cytidine 5-diphospho)-2-C-methyl-D-erythritol + Diphosphate  (cytosol)
   Genes: SAG0069_RS119535 or WP_001865311.1

7. 4-(cytidine 5-diphospho)-2-C-methyl-D-erythritol kinase, EC 2.7.1.148
   4-(cytidine 5-diphospho)-2-C-methyl-D-erythritol + ATP -> 2-phospho-4-(cytidine 5-diphospho)-2-C-methyl-D-erythritol + ADP + proton  (cytosol)
   Genes: SAG0069_RS111095

8. dimethylallyl-diphosphate:naringenin 8-dimethylallyltransferase
   Dimethylallyl diphosphate + Naringenin <-> Flavaprenin + Diphosphate  (cytosol)
   Genes: WP_000174549.1

9. S-prenyl-L-cysteine:oxygen oxidoreductase
   Water + O2 + Prenyl-L-cysteine -> L-cysteine + Hydrogen peroxide + Prenal  (cytosol)
   Genes: WP_000438902.1

Subsystem: Terpenoid backbone biosynthesis